One subsystem of noduleModel (diCenzo-Lab/011_2023_Soybean_FBA), a genome-scale metabolic model of an organism or community that the file does not name: 8 reactions and 24 genes.
The model file names no subsystems; reactions are grouped by the subsystem or pathway that their identifiers have in BiGG, VMH, KEGG or MetaCyc, so a group may be only a fragment of its pathway.

reaction | equation | compartment | EC | gene rule | PMID
Bacteroid_AGBD6PT | Bacteroid_atp + Bacteroid_glc_bD -> Bacteroid_adp + Bacteroid_g6p_B | cytosol | - | Bacteroid_blr4550 or Bacteroid_blr4658 | -
Bacteroid_G6PI2 | Bacteroid_g6p_B <-> Bacteroid_f6p_B | cytosol | - | Bacteroid_blr6758 | -
Bacteroid_ALCD2 | Bacteroid_etoh + Bacteroid_nad <-> Bacteroid_acald + Bacteroid_h + Bacteroid_nadh | cytosol | - | Bacteroid_bll4101 or Bacteroid_bll5655 or Bacteroid_bll7898 or Bacteroid_blr2780 or Bacteroid_blr3675 or Bacteroid_blr4874 or Bacteroid_blr6070 or Bacteroid_blr6215 | -
Bacteroid_GAPD | Bacteroid_g3p + Bacteroid_nad + Bacteroid_pi <-> Bacteroid_13dpg + 2 Bacteroid_h + Bacteroid_nadh | cytosol | - | Bacteroid_bll1523 | -
Bacteroid_PPSPTG | Bacteroid_glc_A + Bacteroid_h + Bacteroid_pnphis__L -> Bacteroid_g6p_A + Bacteroid_his__L__p | cytosol | - | - | -
Bacteroid_ECCOR | Bacteroid_MNXM303 + 2 Bacteroid_cytcc -> 8 Bacteroid_MNXM1 + 2 Bacteroid_MNXM746 + Bacteroid_MNXM75 | extracellular space | - | Bacteroid_blr6207 | -
Bacteroid_GalMr | Bacteroid_glc_A <-> Bacteroid_glc_bD | extracellular space | - | Bacteroid_blr3206 | -
Bacteroid_PDH | Bacteroid_coa + Bacteroid_nad + Bacteroid_pyr -> Bacteroid_accoa + Bacteroid_co2 + Bacteroid_nadh | cytosol | - | (Bacteroid_bll4782 and Bacteroid_bll4783 and (Bacteroid_blr2815 or Bacteroid_blr3720)) and (Bacteroid_bll4779 or Bacteroid_blr3721) and (Bacteroid_bll0449 or Bacteroid_bll4778 or Bacteroid_blr3722 or Bacteroid_blr6334) | -

Subsystem: bja00010